Alanine and Aspartate Metabolism in an organism or community that the file does not name
Subsystem of GCF_964239715.1 (pascalaldo/bigg_models_data), a genome-scale metabolic model of an organism or community that the file does not name. It holds 9 reactions and 16 genes.
The model file names no subsystems; reactions are grouped by the subsystem or pathway that their identifiers have in BiGG, VMH, KEGG or MetaCyc, so a group may be only a fragment of its pathway.

reaction | equation | compartment | EC | gene rule | PMID
ALAR: Alanine racemase | L-Alanine <=> D-Alanine | cytosol | 5.1.1.1 | CLOINNGCF_964239715_06955 or CLOINNGCF_964239715_12105 or CLOINNGCF_964239715_14770 or CLOINNGCF_964239715_18640 | -
ALATA_L: L-alanine transaminase | 2-Oxoglutarate + L-Alanine <=> L-Glutamate + Pyruvate | cytosol | 2.6.1.2 | CLOINNGCF_964239715_00615 or CLOINNGCF_964239715_03890 | -
ASPTA: Aspartate transaminase | 2-Oxoglutarate + L-Aspartate <=> L-Glutamate + Oxaloacetate | cytosol | 2.6.1.1 | CLOINNGCF_964239715_09305 or CLOINNGCF_964239715_20645 | -
ASPTA6: E L-alanine-alpha-keto acid aminotransferase | L-Alanine + Oxaloacetate <=> L-Aspartate + Pyruvate | cytosol | 2.6.1.12 | CLOINNGCF_964239715_08010 | -
ASNS1: Asparagine synthase (glutamine-hydrolysing) | L-Aspartate + ATP + L-Glutamine + H2O => AMP + L-Asparagine + L-Glutamate + H+ + Diphosphate | cytosol | 6.3.5.4 | CLOINNGCF_964239715_01290 or CLOINNGCF_964239715_06245 or CLOINNGCF_964239715_09685 | -
ASNN: L-asparaginase | L-Asparagine + H2O => L-Aspartate + Ammonium | cytosol | 3.5.1.1, 3.5.1.38, 3.5.5.4 | CLOINNGCF_964239715_06245 or CLOINNGCF_964239715_08285 | -
ASNS2: Asparagine synthetase | L-Aspartate + ATP + Ammonium => AMP + L-Asparagine + H+ + Diphosphate | cytosol | 6.3.1.1, 6.3.5.4 | CLOINNGCF_964239715_13385 | -
ASPR: Aspartate racemase | D-Aspartate <=> L-Aspartate | cytosol | 5.1.1.13 | CLOINNGCF_964239715_18785 | -
ASPT: L-aspartase | L-Aspartate => Fumarate + Ammonium | cytosol | 4.3.1.1 | CLOINNGCF_964239715_09630 | -

Genes: CLOINNGCF_964239715_06955, CLOINNGCF_964239715_12105, CLOINNGCF_964239715_14770, CLOINNGCF_964239715_18640, CLOINNGCF_964239715_00615, CLOINNGCF_964239715_03890, CLOINNGCF_964239715_06245, CLOINNGCF_964239715_08285, CLOINNGCF_964239715_01290, CLOINNGCF_964239715_09685, CLOINNGCF_964239715_13385, CLOINNGCF_964239715_18785, CLOINNGCF_964239715_09630, CLOINNGCF_964239715_09305, CLOINNGCF_964239715_20645, CLOINNGCF_964239715_08010